Lactobacillus plantarum strain Lp820 (Tjmoutinho/Lactobacillus): Cysteine and methionine metabolism
Organism: Lactiplantibacillus plantarum
16 reactions and 17 genes.
The model file names no subsystems; reactions are grouped by the subsystem or pathway that their identifiers have in BiGG, VMH, KEGG or MetaCyc, so a group may be only a fragment of its pathway.

1. acetyl-CoA:L-serine O-acetyltransferase (rxn00423_c), EC 2.3.1.30
   Acetyl-CoA + L-Serine → CoA + O-Acetyl-L-serine  (cytosol)
   Genes: 1590_._585_._peg_._469

2. Methylthioadenosine methylthioribohydrolase (rxn01021_c), EC 3.2.2.16, 3.2.2.9
   H2O + 5-Methylthioadenosine ⇌ Adenine + 5-Methylthio-D-ribose  (cytosol)
   Genes: 1590_._585_._peg_._1157 and 1590_._585_._peg_._1157

3. S-Adenosyl-L-homocysteine homocysteinylribohydrolase (rxn00143_c), EC 3.2.2.9
   H2O + S-Adenosyl-homocysteine ⇌ Adenine + S-Ribosylhomocysteine  (cytosol)
   Genes: 1590_._585_._peg_._1157 and 1590_._585_._peg_._1157

4. L-Cysteine hydrogen-sulfide-lyase (deaminating; pyruvate-forming) (rxn00566_c), EC 4.1.99.1, 4.4.1.1, 4.4.1.28
   H2O + L-Cysteine → NH3 + Pyruvate + H+ + H2S  (cytosol)
   Genes: 1590_._585_._peg_._470

5. O4-succinyl-L-homoserine:hydrogen sulfide S-(3-amino-3-carboxypropyl)transferase (rxn05957_c), EC 2.5.1.-, 2.5.1.48
   H2S + O-Succinyl-L-homoserine → Succinate + Homocysteine  (cytosol)
   Genes: 1590_._585_._peg_._1485

6. S-Adenosyl-L-methionine:L-homocysteine S-methyltransferase (rxn00452_c), EC 2.1.1.10
   S-Adenosyl-L-methionine + Homocysteine → S-Adenosyl-homocysteine + L-Methionine + H+  (cytosol)
   Genes: 1590_._585_._peg_._2841

7. 5-Methyltetrahydropteroyltri-L-glutamate:L-homocysteine S-methyltransferase (rxn03052_c), EC 2.1.1.14
   Homocysteine + 5-Methyltetrahydropteroyltri-L-glutamate ⇌ L-Methionine + Tetrahydropteroyltri-L-glutamate  (cytosol)
   Genes: 1590_._585_._peg_._2952 or 1590_._585_._peg_._880

8. ATP:L-methionine S-adenosyltransferase (rxn00126_c), EC 2.5.1.6
   H2O + ATP + L-Methionine → Phosphate + PPi + S-Adenosyl-L-methionine + H+  (cytosol)
   Genes: 1590_._585_._peg_._2844

9. 2-keto-4-methylthiobutyrate transamination (rxn05108_c), EC 2.6.1.5, 2.6.1.57
   L-Glutamate + 4-methylthio 2-oxobutyrate ⇌ 2-Oxoglutarate + L-Methionine  (cytosol)
   Genes: 1590_._585_._peg_._553

10. O-acetyl-L-homoserine:hydrogen sulfide S-(3-amino-3-carboxypropyl)transferase (rxn00952_c), EC 2.5.1.49, 4.2.99.10
   H2S + O-Acetyl-L-homoserine → Acetate + Homocysteine  (cytosol)
   Genes: 1590_._585_._peg_._1485

11. O-Acetyl-L-homoserine succinate-lyase (adding cysteine) (rxn02302_c), EC 2.5.1.48
   L-Cysteine + O-Acetyl-L-homoserine ⇌ Acetate + H+ + Cystathionine  (cytosol)
   Genes: 1590_._585_._peg_._1563

12. Acetyl-CoA:L-homoserine O-acetyltransferase (rxn01303_c), EC 2.3.1.31
   Acetyl-CoA + L-Homoserine → CoA + O-Acetyl-L-homoserine  (cytosol)
   Genes: 1590_._585_._peg_._715

13. O-acetyl-L-homoserine acetate-lyase (L-homocysteine forming) (rxn06078_c)
   H2S2O3 + O-Acetyl-L-homoserine + trdrd → Acetate + H+ + Sulfite + Homocysteine + trdox  (cytosol)
   Genes: 1590_._585_._peg_._1485

14. 3-Mercaptolactate:NAD+ oxidoreductase (rxn02228_c), EC 1.1.1.27
   NAD + 3-Mercaptolactate ⇌ NADH + H+ + Mercaptopyruvate  (cytosol)
   Genes: 1590_._585_._peg_._1316 or 1590_._585_._peg_._2716 or 1590_._585_._peg_._2798 or 1590_._585_._peg_._562 or 1590_._585_._peg_._723

15. Succinyl-CoA:L-homoserine O-succinyltransferase (rxn01304_c), EC 2.3.1.46
   Succinyl-CoA + L-Homoserine → CoA + O-Succinyl-L-homoserine  (cytosol)
   Genes: 1590_._585_._peg_._1486

16. O-Succinyl-L-homoserine succinate-lyase (deaminating; 2-oxobutanoate-forming) (rxn00740_c), EC 2.5.1.48, 4.3.1.-
   H2O + O-Succinyl-L-homoserine → NH3 + Succinate + H+ + 2-Oxobutyrate  (cytosol)
   Genes: 1590_._585_._peg_._1563